# Naphthalene degradation - Cereibacter sphaeroides ATCC 17025
KEGG pathway rsq00626
Organism: Cereibacter sphaeroides ATCC 17025 (Prokaryotes > Bacteria > Alphaproteobacteria > Cereibacter)
Projected from a reference pathway through KEGG orthologs, so not all of it need apply to this organism.
Class: Metabolism > Xenobiotics biodegradation and metabolism

Reactions
* 1-Hydroxymethylnaphthalene => 1-Naphthaldehyde. 1-Hydroxymethylnaphthalene + NAD+ <=> 1-Naphthaldehyde + NADH + H+ (R06917, EC 1.1.1.1). Catalysed by S-(hydroxymethyl)glutathione dehydrogenase / alcohol dehydrogenase: Rsph17025_1947.
* (2-Naphthyl)methanol => 2-Naphthaldehyde. (2-Naphthyl)methanol + NAD+ <=> 2-Naphthaldehyde + NADH + H+ (R06927, EC 1.1.1.1). Catalysed by S-(hydroxymethyl)glutathione dehydrogenase / alcohol dehydrogenase: Rsph17025_1947.
